bacterial bioluminescence in an organism or community that the file does not name
Subsystem of output_orthofinder_from_HS (PaulineGHG/aucomana), a genome-scale metabolic model of an organism or community that the file does not name. It holds 3 reactions and 5 genes.

- FMN + NAD(P)H + 2 H+ -> FMNH2 + NAD(P)+ in the cytosol. flavin reductase domain protein, encoded by (LF82_0736) or (LF82_3379) or (LF82_2812) or (LF82_2192) or (LF82_2054).
- FMN + NADPH + 2 H+ -> FMNH2 + NADP+ in the cytosol. flavin reductase domain protein, encoded by (LF82_3379) or (LF82_2812) or (LF82_2192) or (LF82_2054).
- FMN + NADH + 2 H+ -> FMNH2 + NAD+ in the cytosol. flavin reductase domain protein, encoded by (LF82_2812) or (LF82_2054).

Genes: LF82_0736, LF82_3379, LF82_2812, LF82_2192, LF82_2054